Cardiolipin Biosynthesis CL(i-13:0/i-14:0/i-13:0/i-12:0) (SMP0057671, PW058596)

Organism: Homo sapiens
Category: Disease

Summary:
Cardiolipin (CL) is an important component of the inner mitochondrial membrane where it constitutes about 20% of the total lipid composition. It is essential for the optimal function of numerous enzymes that are involved in mitochondrial energy metabolism. (Wikipedia) Cardiolipin biosynthesis occurs mainly in the mitochondria, but there also exists an alternative synthesis route for CDP-diacylglycerol that takes place in the endoplasmic reticulum. This second route may supplement this pathway. All membrane-localized enzymes are coloured dark green in the image. First, dihydroxyacetone phosphate (or glycerone phosphate) from glycolysis is used by the cytosolic enzyme glycerol-3-phosphate dehydrogenase [NAD(+)] to synthesize sn-glycerol 3-phosphate. Second, the mitochondrial outer membrane enzyme glycerol-3-phosphate acyltransferase esterifies an acyl-group to the sn-1 position of sn-glycerol 3-phosphate to form 1-acyl-sn-glycerol 3-phosphate (lysophosphatidic acid or LPA). Third, the enzyme 1-acyl-sn-glycerol-3-phosphate acyltransferase converts LPA into phosphatidic acid (PA or 1,2-diacyl-sn-glycerol 3-phosphate) by esterifying an acyl-group to the sn-2 position of the glycerol backbone. PA is then transferred to the inner mitochondrial membrane to continue cardiolipin synthesis. Fourth, magnesium-dependent phosphatidate cytidylyltransferase catalyzes the conversion of PA into CDP-diacylglycerol. Fifth, CDP-diacylglycerol--glycerol-3-phosphate 3-phosphatidyltransferase synthesizes phosphatidylglycerophosphate (PGP). Sixth, phosphatidylglycerophosphatase and protein-tyrosine phosphatase dephosphorylates PGP to form phosphatidylglycerol (PG). Last, cardiolipin synthase catalyzes the synthesis of cardiolipin by transferring a phosphatidyl group from a second CDP-diacylglycerol to PG. It requires a divalent metal cation cofactor. Newly synthesized cardiolipins undergo remodeling, a process carried out by the enzyme tafazzin. A mutated tafazzin gene disrupts this post-synthetic remodeling and causes Barth syndrome (BTHS), an X-linked human disease (PMID: 16973164). BTHS patients seem to lack acyl specificity and consequently, many potential cardiolipin species can exist (PMID: 16226238).

Reactions and transport:
1. NADH + Dihydroxyacetone phosphate + Hydrogen Ion => NAD + Glycerol 3-phosphate; enzyme: Glycerol-3-phosphate dehydrogenase [NAD(+)], cytoplasmic (GPD1)
2. Isotridecanoyl-CoA + Glycerol 3-phosphate => Coenzyme A + LPA(i-13:0/0:0); enzyme: Glycerol-3-phosphate acyltransferase 1, mitochondrial (GPAM)
3. LPA(i-13:0/0:0) + Isotetradecanoyl-CoA => Coenzyme A + PA(i-13:0/i-14:0); enzyme: 1-acyl-sn-glycerol-3-phosphate acyltransferase epsilon (AGPAT5)
4. Cytidine triphosphate + PA(i-13:0/i-14:0) => CDP-DG(i-13:0/i-14:0) + Pyrophosphate; enzyme: Phosphatidate cytidylyltransferase 2 (CDS2); EC 2.7.7.41
5. CDP-DG(i-13:0/i-14:0) + Glycerol 3-phosphate => Cytidine monophosphate + PGP(i-13:0/i-14:0); enzyme: CDP-diacylglycerol--glycerol-3-phosphate 3-phosphatidyltransferase, mitochondrial (PGS1); EC 2.7.8.5
6. Water + PGP(i-13:0/i-14:0) => Phosphate + PG(i-13:0/i-14:0); enzyme: Phosphatidylglycerophosphatase and protein-tyrosine phosphatase 1 (PTPMT1)
7. CDP-DG(i-13:0/i-12:0) + PG(i-13:0/i-14:0) => Cytidine monophosphate + CL(i-13:0/i-14:0/i-13:0/i-12:0); enzyme: Cardiolipin synthase (CRLS1)

Linked pathways:
Glycolysis via Dihydroxyacetone phosphate

Proteins:
Phosphatidate cytidylyltransferase 2 (CDS2, O95674); Cardiolipin synthase (CRLS1, Q9UJA2); CDP-diacylglycerol--glycerol-3-phosphate 3-phosphatidyltransferase, mitochondrial (PGS1, Q32NB8); Glycerol-3-phosphate acyltransferase 1, mitochondrial (GPAM, Q9HCL2); Glycerol-3-phosphate dehydrogenase [NAD(+)], cytoplasmic (GPD1, P21695); Phosphatidylglycerophosphatase and protein-tyrosine phosphatase 1 (PTPMT1, Q8WUK0); 1-acyl-sn-glycerol-3-phosphate acyltransferase epsilon (AGPAT5, Q9NUQ2)

Metabolites:
CDP-DG(i-13:0/i-12:0); CDP-DG(i-13:0/i-14:0); CL(i-13:0/i-14:0/i-13:0/i-12:0); Coenzyme A; Cytidine monophosphate; Cytidine triphosphate; Dihydroxyacetone phosphate; Glycerol 3-phosphate; Hydrogen Ion; Isotetradecanoyl-CoA; Isotridecanoyl-CoA; LPA(i-13:0/0:0); NAD; NADH; PA(i-13:0/i-14:0); PG(i-13:0/i-14:0); PGP(i-13:0/i-14:0); Phosphate; Pyrophosphate; Water

References:
PMID 16678169, PMID 21173190, PMID 22409430, PMID 18238778, PMID 16460752, PMID 24549054, PMID 7772607, PMID 14702039, PMID 17974005